One subsystem of P. pastoris model iMT1026 v3 (bcoltman/Kphaffii_NearZero), a genome-scale metabolic model of Komagataella phaffii GS115: 23 reactions and 23 genes.

1. D-Fructose 1-phosphate D-glyceraldehyde-3-phosphate-lyase, EC 4.1.2.13
   D-Fructose 1-phosphate ⇌ Dihydroxyacetone phosphate + D-Glyceraldehyde  (cytosol)
   Genes: PAS_chr1-1_0072

2. Sedoheptulose 1,7-bisphosphate D-glyceraldehyde-3-phosphate-lyase, EC 4.1.2.13
   Sedoheptulose 1,7-bisphosphate ⇌ Dihydroxyacetone phosphate + D-Erythrose 4-phosphate  (cytosol)
   Genes: PAS_chr1-1_0072

3. fructose-bisphosphate aldolase, EC 4.1.2.13
   D-Fructose 1,6-bisphosphate ⇌ Dihydroxyacetone phosphate + Glyceraldehyde 3-phosphate  (cytosol)
   Genes: PAS_chr1-1_0072 or PAS_chr1-1_0319

4. triose-phosphate isomerase, EC 5.3.1.1
   Dihydroxyacetone phosphate ⇌ Glyceraldehyde 3-phosphate  (cytosol)
   Genes: PAS_chr3_0951

5. glyceraldehyde-3-phosphate dehydrogenase, EC 1.2.1.12
   Phosphate + NAD+ + Glyceraldehyde 3-phosphate ⇌ H+ + NADH + 3-Phospho-D-glyceroyl phosphate  (cytosol)
   Genes: PAS_chr2-1_0437

6. Diphosphoglyceromutase, EC 5.4.2.4
   3-Phospho-D-glyceroyl phosphate ⇌ H+ + 2,3-Disphospho-D-glycerate  (cytosol)
   Genes: PAS_chr3_0826

7. phosphoglycerate kinase, EC 2.7.2.3
   ATP + 3-Phospho-D-glycerate ⇌ ADP + 3-Phospho-D-glyceroyl phosphate  (cytosol)
   Genes: PAS_chr1-4_0292

8. Glucokinase, EC 2.7.1.2
   D-Glucose + ATP → H+ + ADP + beta-D-glucose 6-phosphate  (cytosol)
   Genes: PAS_chr4_0624 Closed in the default model.

9. Glucose-6-phosphate isomerase, EC 5.3.1.9
   beta-D-glucose 6-phosphate → D-Fructose 6-phosphate  (cytosol)
   Genes: PAS_chr3_0456 Closed in the default model.

10. phosphofructokinase, EC 2.7.1.11
   ATP + D-Fructose 6-phosphate → H+ + ADP + D-Fructose 1,6-bisphosphate  (cytosol)
   Genes: PAS_chr1-4_0047 and PAS_chr2-1_0402

11. fructose-bisphosphatase, EC 3.1.3.11
   H2O + D-Fructose 1,6-bisphosphate → Phosphate + D-Fructose 6-phosphate  (cytosol)
   Genes: PAS_chr3_0868

12. Phosphofructokinase, EC 2.7.1.11
   ATP + D-Tagatose 6-phosphate → H+ + ADP + D-Tagatose 1,6-biphosphate  (cytosol)
   Genes: PAS_chr1-4_0047 and PAS_chr2-1_0402

13. phosphofructokinase (s7p), EC 2.7.1.11
   H+ + ADP + Sedoheptulose 1,7-bisphosphate → ATP + Sedoheptulose 7-phosphate  (cytosol)
   Genes: PAS_chr1-4_0047 and PAS_chr2-1_0402

14. D-Glucose 1-epimerase, EC 5.1.3.3
   D-Glucose ⇌ beta-D-Glucose  (cytosol)

15. enolase, EC 4.2.1.11
   2-Phospho-D-glycerate ⇌ H2O + Phosphoenolpyruvate  (cytosol)
   Genes: PAS_chr3_0082

16. pyruvate kinase, EC 2.7.1.40
   H+ + ADP + Phosphoenolpyruvate → ATP + Pyruvate  (cytosol)
   Genes: PAS_chr2-1_0769

17. hexokinase (D-glucose:ATP), EC 2.7.1.1
   D-Glucose + ATP → H+ + ADP + alpha-D-Glucose 6-phosphate  (cytosol)
   Genes: PAS_chr3_1192 or PAS_chr4_0624 or PAS_chr1-4_0447 or PAS_chr1-4_0561

18. Glucose-6-phosphate isomerase, EC 5.3.1.9
   alpha-D-Glucose 6-phosphate → beta-D-glucose 6-phosphate  (cytosol)
   Genes: PAS_chr3_0456 or PAS_chr1-4_0042 Closed in the default model.

19. glucose-6-phosphate isomerase, EC 5.3.1.9
   alpha-D-Glucose 6-phosphate → D-Fructose 6-phosphate  (cytosol)
   Genes: PAS_chr3_0456

20. hexokinase (D-mannose:ATP), EC 2.7.1.1
   ATP + D-Mannose → H+ + ADP + D-Mannose 6-phosphate  (cytosol)
   Genes: PAS_chr3_1192 or PAS_chr4_0624 or PAS_chr1-4_0447 or PAS_chr1-4_0561

21. hexokinase (D-fructose:ATP), EC 2.7.1.1
   ATP + D-Fructose → H+ + ADP + D-Fructose 6-phosphate  (cytosol)
   Genes: PAS_chr3_1192 or PAS_chr4_0624 or PAS_chr1-4_0447 or PAS_chr1-4_0561

22. pyruvate dehydrogenase (dihydrolipoamide dehydrogenase), EC 1.8.1.4
   NAD+ + Dihydrolipoamide → H+ + NADH + Lipoamide  (mitochondria)
   Genes: PAS_chr2-1_0089 or PAS_chr2-2_0048 or PAS_chr1-3_0094

23. phosphoglycerate mutase, EC 5.4.2.1
   2-Phospho-D-glycerate ⇌ 3-Phospho-D-glycerate  (cytosol)
   Genes: PAS_chr3_0826 or PAS_chr1-1_0427 or PAS_chr2-2_0177 or PAS_chr3_0693

Genes: PAS_chr3_0826, PAS_chr1-1_0072, PAS_chr3_0456, PAS_chr1-4_0042, PAS_chr4_0624, PAS_chr1-4_0047, PAS_chr2-1_0402, PAS_chr3_0082, PAS_chr1-1_0319, PAS_chr3_0868, PAS_chr2-1_0437, PAS_chr3_1192, PAS_chr1-4_0447, PAS_chr1-4_0561, PAS_chr2-1_0089, PAS_chr2-2_0048, PAS_chr1-3_0094, PAS_chr1-4_0292, PAS_chr1-1_0427, PAS_chr2-2_0177, PAS_chr3_0693, PAS_chr2-1_0769, PAS_chr3_0951

Subsystem: Glycolysis/Gluconeogenesis